# Cardiolipin Biosynthesis CL(12:0/a-13:0/i-13:0/i-15:0) (SMP0191935)

Organism: Homo sapiens
Category: Metabolite Pathway / Metabolic

## Summary
Cardiolipin (CL) is an important component of the inner mitochondrial membrane where it constitutes about 20% of the total lipid composition. It is essential for the optimal function of numerous enzymes that are involved in mitochondrial energy metabolism (Wikipedia). Cardiolipin biosynthesis occurs mainly in the mitochondria, but there also exists an alternative synthesis route for CDP-diacylglycerol that takes place in the endoplasmic reticulum. This second route may supplement this pathway. All membrane-localized enzymes are coloured dark green in the image. First, dihydroxyacetone phosphate (or glycerone phosphate) from glycolysis is used by the cytosolic enzyme glycerol-3-phosphate dehydrogenase [NAD(+)] to synthesize sn-glycerol 3-phosphate. Second, the mitochondrial outer membrane enzyme glycerol-3-phosphate acyltransferase esterifies an acyl-group to the sn-1 position of sn-glycerol 3-phosphate to form 1-acyl-sn-glycerol 3-phosphate (lysophosphatidic acid or LPA). Third, the enzyme 1-acyl-sn-glycerol-3-phosphate acyltransferase converts LPA into phosphatidic acid (PA or 1,2-diacyl-sn-glycerol 3-phosphate) by esterifying an acyl-group to the sn-2 position of the glycerol backbone. PA is then transferred to the inner mitochondrial membrane to continue cardiolipin synthesis. Fourth, magnesium-dependent phosphatidate cytidylyltransferase catalyzes the conversion of PA into CDP-diacylglycerol. Fifth, CDP-diacylglycerol--glycerol-3-phosphate 3-phosphatidyltransferase synthesizes phosphatidylglycerophosphate (PGP). Sixth, phosphatidylglycerophosphatase and protein-tyrosine phosphatase dephosphorylates PGP to form phosphatidylglycerol (PG). Last, cardiolipin synthase catalyzes the synthesis of cardiolipin by transferring a phosphatidyl group from a second CDP-diacylglycerol to PG. It requires a divalent metal cation cofactor.

## Reactions among these elements
1. Dihydroxyacetone phosphate + NADH => Glycerol 3-phosphate + NAD; catalyst: Glycerol-3-phosphate dehydrogenase [NAD(+)], cytoplasmic (GPD1)
2. Lauroyl-CoA + Glycerol 3-phosphate => Coenzyme A + LysoPA(12:0/0:0); catalyst: Glycerol-3-phosphate acyltransferase (GPAM), glycerol-3-phosphate acyltransferase

## Proteins
Glycerol-3-phosphate dehydrogenase [NAD(+)], cytoplasmic (GPD1, P21695); 1-Acyl-sn-glycerol-3-phosphate acyltransferase epsilon (AGPAT5, Q9NUQ2); Phosphatidate cytidylyltransferase 2 (CDS2, O95674); CDP-diacylglycerol--glycerol-3-phosphate 3-phosphatidyltransferase, mitochondrial (PGS1, Q32NB8); Phosphatidylglycerophosphatase and protein-tyrosine phosphatase 1 (PTPMT1, Q8WUK0); Cardiolipin synthase (CRLS1, Q9UJA2); Glycerol-3-phosphate acyltransferase

## Genes in the diagram
GPAM

## Metabolites
Anteisotridecanoyl-CoA; CDP-DG(i-13:0/i-15:0); Coenzyme A; Cytidine monophosphate; Cytidine triphosphate; Dihydroxyacetone phosphate; Glycerol 3-phosphate; Hydrogen Ion; Lauroyl-CoA; LysoPA(12:0/0:0); NAD; NADH; PG(16:0/16:0); Phosphate; Pyrophosphate; Water

## References
PMID 16678169, PMID 21173190, PMID 22409430, PMID 16460752, PMID 24549054, PMID 7772607, PMID 14702039, PMID 17974005